Exchange/demand reaction in Streptococcus pneumoniae GA43257
Subsystem of AGORA2 Streptococcus pneumoniae GA43257, a genome-scale metabolic model of Streptococcus pneumoniae GA43257, version 2.01. It holds 157 reactions and 108 genes.

reaction | equation | compartment | EC | gene rule | PMID
DM_atp_c_: Demand for ATP, Cytosolic | ATP + H2O -> ADP + H+ + phosphate | cytosol | - | - | -
dreplication: DNA replication | -> DNA replication | cytosol | - | unknown gene and CN15_RS09175 and CN15_RS10315 and CN15_RS07030 and CN15_RS06445 and CN15_RS08400 and unknown gene and CN15_RS08125 and CN15_RS06810 and CN15_RS06955 and CN15_RS09100 and CN15_RS11355 and CN15_RS08615 and unknown gene and CN15_RS12035 and CN15_RS11480 and CN15_RS06830 and CN15_RS12040 and CN15_RS07985 and CN15_RS08200 and CN15_RS14075 and CN15_RS14080 and CN15_RS08190 | -
pbiosynthesis: Protein biosynthesis | -> Protein biosynthesis | cytosol | - | CN15_RS04825 and CN15_RS09465 and CN15_RS04520 and CN15_RS05400 and CN15_RS04450 and CN15_RS12720 and CN15_RS05375 and CN15_RS13460 and CN15_RS13880 and CN15_RS04435 and CN15_RS06870 and CN15_RS04485 and CN15_RS10010 and unknown gene and CN15_RS04420 and CN15_RS04530 and CN15_RS04395 and CN15_RS04410 and CN15_RS04830 and CN15_RS13520 and CN15_RS09355 and CN15_RS04415 and CN15_RS09325 and CN15_RS04470 and CN15_RS05270 and CN15_RS11095 and CN15_RS10940 and CN15_RS04430 and CN15_RS04475 and CN15_RS06860 and CN15_RS04460 and CN15_RS14235 and CN15_RS04405 and CN15_RS04445 and CN15_RS10310 and CN15_RS10965 and CN15_RS13340 and CN15_RS07650 and CN15_RS05940 and (CN15_RS13525 or CN15_RS07590 or CN15_RS03400) and CN15_RS09730 and CN15_RS13935 and CN15_RS04490 and CN15_RS05990 and CN15_RS07655 and CN15_RS13195 and CN15_RS08855 and CN15_RS13240 and CN15_RS03785 and CN15_RS08280 and CN15_RS14005 and CN15_RS04480 and CN15_RS09595 and CN15_RS04625 and CN15_RS08500 and CN15_RS10320 and CN15_RS04695 and CN15_RS11475 and CN15_RS05380 and CN15_RS13420 and CN15_RS06000 and CN15_RS09460 and CN15_RS04440 and CN15_RS08575 and CN15_RS04700 and CN15_RS04515 and CN15_RS05385 and CN15_RS04465 and CN15_RS04425 and CN15_RS04510 and CN15_RS04400 and CN15_RS04390 and CN15_RS04455 and unknown gene and CN15_RS06045 and CN15_RS06215 and CN15_RS10015 | -
rtranscription: RNA transcription | -> RNA transcription | cytosol | - | CN15_RS09000 and CN15_RS12550 and CN15_RS12965 and CN15_RS12555 and CN15_RS07025 and unknown gene and CN15_RS05865 and CN15_RS04525 and CN15_RS09005 and CN15_RS08550 and CN15_RS10395 and CN15_RS09105 and unknown gene | -
Boundary reactions, cytosol, leaves the system: 5-deoxyribose; 5-Methylthio-D-ribose; Hydroquinone; Sodium; Ubiquinol-8; teichuronic acid (GlcA + GalNac, 45 repeating unit).
Boundary reactions, cytosol, both ways: 4,5-dihydroxy-2,3-pentanedione; Produced biomass; Peptidoglycan polymer (n-1 subunits).
Boundary reactions, extracellular space, both ways: meso-2,6-Diaminoheptanedioate; 4-Aminobenzoate; 4-Amino-5-hydroxymethyl-2-methylpyrimidine; 7-Aminoclonazepam; Tyr-194 of apo-glycogenin protein (primer for glycogen synthesis); Acetate; Acetaldehyde; N-acetyl-D-glucosamine; N-acetylneuraminate; Adenine; Adenosylcobalamin; L-alanine; L-alanyl-L-aspartate; L-alanyl-L-glutamine; L-alanyl-L-glutamate; L-alanylglycine; L-alanyl-L-histidine; L-alanyl-L-leucine; L-alanyl-L-threonine; 7-Amino Nitrozepam; L-arabinose; Arbutin; L-arginine; L-asparagine; L-aspartate; Biotin; calcium(2+); Cadmium; cellobiose; L-cysteinylglycine; Chloramphenicol; Chloride; Carbon dioxide; Co2+; Cu2+; L-cysteine; Clonazepam; Gemcitabine; 2,2-Difluorodeoxyuridine; Ethanol; formaldehyde; Fe2+; Fe3+; Folate; Formate; D-Fructose; D-Galactose; galactitol; D-Glucosamine; glycolaldehyde; D-glucose; D-glucuronate; L-glutamine; L-glutamate; Glycine; Glycyl-L-asparagine; Glycyl-L-aspartate; glycine betaine; Glycerol; Gly-Cys; Glycyl-L-glutamine; Glycyl-L-glutamate; glycogen, structure 2 (glycogenin-1,6-{7[1,4-Glc], 4[1,4-Glc]}); glycogen, structure 4 (glycogenin-1,6-{2[1,4-Glc], [1,4-Glc]}); glycogen, structure 5 (glycogenin-2[1,4-Glc]); Glycylleucine; Glycyl-L-methionine; Glycylphenylalanine; Glycylproline; Glycyl-L-tyrosine; proton; Water; Hydrogen sulfide; hyaluronan; hyaluronan degradation product 1; hyaluronan biosynthesis, precursor 1; Hg2+; L-histidine; L-isoleucine; Chicory inulin; potassium; Kestose (2 fru, 1 glc inulin-type fructo-oligosaccharide); Kestopentaose (4 fru, 1 glc inulin-type fructo-oligosaccharide); Kestotetraose (3 fru, 1 glc inulin-type fructo-oligosaccharide); L-lactate; Lactulose; Lactose; L-leucine; L-lysine; Maltose; Maltohexaose; maltotriose; D-Mannose; mannotriose (beta-1,4); D-Methionine; L-methionine; L-methionyl-L-alanine; L-methionine-R-sulfoxide; L-Methionine Sulfoxide; magnesium; Mn2+; D-Mannitol; Menaquinone 7; Sodium; Nicotinate; Nicotinamide; Nitrosochloramphenicol; Ammonium; NMN; Nitrate; Nitrazepam, Benzalin, Neozepam; O2; Ornithine; Lead; L-phenylalanine; Protoheme; hydrogenphosphate; (R)-Pantothenate; L-proline; Putrescine; Pyridoxine; Ubiquinone-8; Raffinose; Riboflavin; Salicin; D-glucitol; sulfate; Spermidine; Stachyose; Succinate; Sucrose; Thiamin; L-threonine; trimethylamine; Trimethylamine N-oxide; Trehalose; L-tryptophan; L-tyrosine; uracil; Urea; L-valine; Xanthine; aldehydo-D-xylose; Zinc.

Genes: CN15_RS09175, CN15_RS10315, CN15_RS07030, CN15_RS06445, CN15_RS08400, CN15_RS08125, CN15_RS06810, CN15_RS06955, CN15_RS09100, CN15_RS11355, CN15_RS08615, CN15_RS12035, CN15_RS11480, CN15_RS06830, CN15_RS12040, CN15_RS07985, CN15_RS08200, CN15_RS14075, CN15_RS14080, CN15_RS08190, CN15_RS04825, CN15_RS09465, CN15_RS04520, CN15_RS05400, CN15_RS04450, CN15_RS12720, CN15_RS05375, CN15_RS13460, CN15_RS13880, CN15_RS04435, CN15_RS06870, CN15_RS04485, CN15_RS10010, CN15_RS04420, CN15_RS04530, CN15_RS04395, CN15_RS04410, CN15_RS04830, CN15_RS13520, CN15_RS09355, CN15_RS04415, CN15_RS09325, CN15_RS04470, CN15_RS05270, CN15_RS11095, CN15_RS10940, CN15_RS04430, CN15_RS04475, CN15_RS06860, CN15_RS04460, CN15_RS14235, CN15_RS04405, CN15_RS04445, CN15_RS10310, CN15_RS10965, CN15_RS13340, CN15_RS07650, CN15_RS05940, CN15_RS13525, CN15_RS07590, CN15_RS03400, CN15_RS09730, CN15_RS13935, CN15_RS04490, CN15_RS05990, CN15_RS07655, CN15_RS13195, CN15_RS08855, CN15_RS13240, CN15_RS03785, CN15_RS08280, CN15_RS14005, CN15_RS04480, CN15_RS09595, CN15_RS04625, CN15_RS08500, CN15_RS10320, CN15_RS04695, CN15_RS11475, CN15_RS05380, CN15_RS13420, CN15_RS06000, CN15_RS09460, CN15_RS04440, CN15_RS08575, CN15_RS04700, CN15_RS04515, CN15_RS05385, CN15_RS04465, CN15_RS04425, CN15_RS04510, CN15_RS04400, CN15_RS04390, CN15_RS04455, CN15_RS06045, CN15_RS06215, CN15_RS10015, CN15_RS09000, CN15_RS12550, CN15_RS12965, CN15_RS12555, CN15_RS07025, CN15_RS05865, CN15_RS04525, CN15_RS09005, CN15_RS08550, CN15_RS10395, CN15_RS09105